One subsystem of KBase model GCF_000284295.1, a genome-scale metabolic model of Actinoplanes missouriensis 431: 10 reactions and 29 genes.
The model file names no subsystems; reactions are grouped by the subsystem or pathway that their identifiers have in BiGG, VMH, KEGG or MetaCyc, so a group may be only a fragment of its pathway.

1. ATP:alpha-D-glucose-1-phosphate adenylyltransferase, EC 2.7.7.27
   ATP + Glucose-1-phosphate <-> PPi + ADPglucose  (cytosol)
   Genes: AMIS_RS25560
   KEGG R00948

2. cellobiose glucohydrolase, EC 3.2.1.21
   H2O + CELB -> 2 beta-D-Glucose  (cytosol)
   Genes: (AMIS_RS05035 and AMIS_RS37800 and AMIS_RS08625 and AMIS_RS13010 and AMIS_RS31735 and AMIS_RS18580 and AMIS_RS05940 and AMIS_RS17665 and AMIS_RS18335 and AMIS_RS01900 and AMIS_RS14510) or AMIS_RS30345
   KEGG R06092

3. Maltodextrin glucosidase (maltotriose), EC 2.4.1.8, 3.2.1.20
   H2O + Amylotriose <-> D-Glucose + Maltose  (cytosol)
   Genes: AMIS_RS32380

4. alpha,alpha-Trehalose:orthophosphate beta-D-glucosyltransferase, EC 2.4.1.64
   Phosphate + TRHL <-> D-Glucose + beta-D-Glucose 1-phosphate  (cytosol)
   Genes: AMIS_RS02030 and AMIS_RS11545
   KEGG R06053

5. Maltose:phosphate 1-beta-D-glucosyltransferase, EC 2.4.1.8
   Phosphate + Maltose <-> D-Glucose + beta-D-Glucose 1-phosphate  (cytosol)
   Genes: AMIS_RS02030 and AMIS_RS11545
   KEGG R06040

6. alpha,alpha-Trehalose glucohydrolase, EC 3.2.1.28
   H2O + TRHL <-> 2 D-Glucose  (cytosol)
   Genes: AMIS_RS17220
   KEGG R06103

7. beta-D-Glucose 1-phosphate 1,6-phosphomutase, EC 5.4.2.6
   beta-D-Glucose 1-phosphate <-> beta-D-Glucose 6-phosphate  (cytosol)
   Genes: AMIS_RS27595 and AMIS_RS02025
   KEGG R02728

8. maltose glucohydrolase, EC 3.2.1.20
   H2O + Maltose -> 2 D-Glucose  (cytosol)
   Genes: AMIS_RS32380 or (AMIS_RS32460 and AMIS_RS25155 and AMIS_RS05255 and AMIS_RS18805) or (AMIS_RS19775 and AMIS_RS08320 and AMIS_RS30250 and AMIS_RS30245)
   KEGG R06084

9. Maltose alpha-D-glucosylmutase, EC 5.4.99.16
   Maltose <-> TRHL  (cytosol)
   Genes: AMIS_RS26830 and AMIS_RS35765
   KEGG R06218

10. cellobiose glucohydrolase, EC 3.2.1.21, 3.2.1.74
   H2O + CELB -> 2 D-Glucose  (cytosol)
   Genes: AMIS_RS37800 and AMIS_RS05035 and AMIS_RS08625 and AMIS_RS13010 and AMIS_RS31735 and AMIS_RS05940 and AMIS_RS18580 and AMIS_RS17665 and AMIS_RS18335 and AMIS_RS01900 and AMIS_RS14510
   KEGG R06104

Subsystem: Starch and sucrose metabolism